EMBL GEMs Haemophilus influenzae Rd KW20: Methylglyoxal Metabolism
Organism: Haemophilus influenzae Rd KW20
3 reactions and 4 genes.
The model file names no subsystems; reactions are grouped by the subsystem or pathway that their identifiers have in BiGG, VMH, KEGG or MetaCyc, so a group may be only a fragment of its pathway.

reaction | equation | compartment | EC | gene rule | PMID
MGSA: Methylglyoxal synthase | Dihydroxyacetone phosphate → Methylglyoxal + Phosphate | cytosol | 4.2.3.3 | NP_439390.1 (can also be spontaneous) | -
LGTHL: Lactoylglutathione lyase | Reduced glutathione + Methylglyoxal → (R)-S-Lactoylglutathione | cytosol | 4.4.1.5 | NP_438488.1 | -
GLYOX: Hydroxyacylglutathione hydrolase | H2O + (R)-S-Lactoylglutathione → Reduced glutathione + H+ + D-Lactate | cytosol | 3.1.2.6 | NP_439427.1 or NP_439805.1 | -

Genes: NP_439427.1, NP_439805.1, NP_438488.1, NP_439390.1